Glycine, serine and threonine metabolism in Blautia sp. CAG:237 (metagenomic species pangenome msp_0189)
Subsystem of Gut microbiome atlas model msp_0189, a genome-scale metabolic model of Blautia sp. CAG:237 (metagenomic species pangenome msp_0189). It holds 24 reactions.
The model file names no subsystems; reactions are grouped by the subsystem or pathway that their identifiers have in BiGG, VMH, KEGG or MetaCyc, so a group may be only a fragment of its pathway.

1. ATP:L-aspartate 4-phosphotransferase, EC 2.7.2.4
   ATP + L-Aspartate + H+ <=> ADP + 4-Phospho-L-aspartate  (cytosol)

2. L-Aspartate-4-semialdehyde:NADP+ oxidoreductase (phosphorylating), EC 1.2.1.11
   NADP + Phosphate + L-Aspartate4-semialdehyde <=> NADPH + 4-Phospho-L-aspartate  (cytosol)

3. L-O-Phosphoserine phosphohydrolase, EC 3.1.3.3
   H2O + phosphoserine => Phosphate + L-Serine + H+  (cytosol)

4. L-serine ammonia-lyase, EC 4.2.1.13, 4.3.1.15, 4.3.1.17, 4.3.1.19
   L-Serine => NH3 + Pyruvate  (cytosol)

5. L-Serine:pyruvate aminotransferase, EC 2.6.1.51
   Pyruvate + L-Serine <=> L-Alanine + Hydroxypyruvate  (cytosol)

6. L-Serine:glyoxylate aminotransferase, EC 2.6.1.45
   Glyoxalate + L-Serine <=> Glycine + Hydroxypyruvate  (cytosol)

7. Glycine:2-oxoglutarate aminotransferase, EC 2.6.1.4
   2-Oxoglutarate + Glycine <=> L-Glutamate + Glyoxalate  (cytosol)

8. 3-Phosphoserine:2-oxoglutarate aminotransferase, EC 2.6.1.52
   2-Oxoglutarate + phosphoserine <=> L-Glutamate + 3-Phosphonooxypyruvate  (cytosol)

9. L-2,4-diaminobutyrate:2-oxoglutarate 4-aminotransferase, EC 2.6.1.76
   L-Glutamate + L-Aspartate4-semialdehyde <=> 2-Oxoglutarate + L-2,4-Diaminobutyrate  (cytosol)

10. L-2,4-diaminobutanoate carboxy-lyase, EC 4.1.1.86
   H+ + L-2,4-Diaminobutyrate => CO2 + 1,3-Propanediamine  (cytosol)

11. 3-Phospho-D-glycerate:NAD+ 2-oxidoreductase, EC 1.1.1.95
   NADH + H+ + 3-Phosphonooxypyruvate => NAD + 3-Phosphoglycerate  (cytosol)

12. L-Threonine acetaldehyde-lyase, EC 4.1.2.5
   Glycine + Acetaldehyde => L-Threonine  (cytosol)

13. L-threonine ammonia-lyase, EC 4.3.1.19
   L-Threonine => NH3 + 2-Oxobutyrate  (cytosol)

14. L-Cystathionine Lysteine-lyase (deaminating), EC 4.4.1.1
   H2O + Cystathionine <=> NH3 + L-Cysteine + 2-Oxobutyrate  (cytosol)

15. 5,10-Methylenetetrahydrofolate:glycine hydroxymethyltransferase, EC 2.1.2.1
   H2O + Glycine + 5-10-Methylenetetrahydrofolate <=> L-Serine + Tetrahydrofolate  (cytosol)

16. L-Serine hydro-lyase (adding indoleglycerol-phosphate), EC 4.2.1.20
   L-Serine + Indoleglycerol phosphate => H2O + L-Tryptophan + Glyceraldehyde3-phosphate  (cytosol)

17. CDPdiacylglycerol:L-serine 3-O-phosphatidyltransferase, EC 2.7.8.8
   L-Serine + CDP-diacylglycerol => CMP + H+ + ps_BS  (cytosol)

18. Sarcosine:oxygen oxidoreductase (demethylating), EC 1.5.3.1
   H2O + O2 + Sarcosine => H2O2 + Glycine + Formaldehyde  (cytosol)

19. L-Threonine:NAD+ oxidoreductase, EC 1.1.1.103
   NADH + H+ + L-2-Amino-acetoacetate => NAD + L-Threonine  (cytosol)

20. ATP:L-homoserine O-phosphotransferase, EC 2.7.1.39
   ATP + L-Homoserine => ADP + O-Phospho-L-homoserine  (cytosol)

21. O-Phospho-L-homoserine phospho-lyase (adding water), EC 4.2.3.1, 4.2.99.2
   H2O + O-Phospho-L-homoserine => Phosphate + H+ + L-Threonine  (cytosol)

22. p-cumic alcohol:NAD+ oxidoreductase, EC 1.2.1.8
   H2O + NAD + Betaine aldehyde => NADH + 2 H+ + BET  (cytosol)

23. p-Cumic alcohol:NADP+ oxidoreductase, EC 1.2.1.8
   H2O + NADP + Betaine aldehyde => NADPH + 2 H+ + BET  (cytosol)

24. L-Allothreonine acetaldehyde-lyase, EC 4.1.2.5
   L-Allothreonine => Glycine + Acetaldehyde  (cytosol)